Gut microbiome atlas model msp_1011: Phenylalanine metabolism
Organism: [Clostridium] sp. CAG:557 (metagenomic species pangenome msp_1011)
3 reactions.
The model file names no subsystems; reactions are grouped by the subsystem or pathway that their identifiers have in BiGG, VMH, KEGG or MetaCyc, so a group may be only a fragment of its pathway.

- H2O + H+ + 2-Phenylacetamide ⇌ NH3 + PACT in the cytosol. 2-phenylacetamide amidohydrolase (EC 3.5.1.4), no gene assigned.
- H2O + 2-Hydroxy-6-oxonona-2,4-diene-1,9-dioate → Succinate + H+ + Oxopent-4-enoate in the cytosol. 2-hydroxy-6-ketonona-2,4-dienedioic acid hydrolase (EC 3.7.1.-), no gene assigned.
- H2O + 2-Hydroxy-6-ketononatrienedioate → H+ + Fumarate + Oxopent-4-enoate in the cytosol. 2-hydroxy-6-ketononotrienedioate hydrolase (EC 3.7.1.-), no gene assigned.